Pantothenate and CoA biosynthesis - Aeromonas hydrophila subsp. hydrophila AL09-71
KEGG pathway ahr00770
Organism: Aeromonas hydrophila subsp. hydrophila AL09-71 (Prokaryotes > Bacteria > other Gammaproteobacteria > Aeromonas)
Genes are placed on KEGG's reference pathway by orthology. The organism may not use every step.
Class: Metabolism > Metabolism of cofactors and vitamins

Coenzyme A biosynthesis, pantothenate => CoA (module M00120, complete in this genome):
1) Pantothenate => D-4'-Phosphopantothenate. ATP + Pantothenate <=> ADP + D-4'-Phosphopantothenate (R03018, EC 2.7.1.33). Catalysed by type I pantothenate kinase: V428_22245.
2) D-4'-Phosphopantothenate => (R)-4'-Phosphopantothenoyl-L-cysteine. CTP + D-4'-Phosphopantothenate + L-Cysteine <=> CMP + Diphosphate + (R)-4'-Phosphopantothenoyl-L-cysteine (R04231, EC 6.3.2.5). Catalysed by phosphopantothenoylcysteine decarboxylase / phosphopantothenate---cysteine ligase: V428_00895.
3) (R)-4'-Phosphopantothenoyl-L-cysteine => Pantetheine 4'-phosphate. (R)-4'-Phosphopantothenoyl-L-cysteine <=> Pantetheine 4'-phosphate + CO2 (R03269, EC 4.1.1.36). Catalysed by phosphopantothenoylcysteine decarboxylase / phosphopantothenate---cysteine ligase: V428_00895.
4) Pantetheine 4'-phosphate <=> Dephospho-CoA. ATP + Pantetheine 4'-phosphate <=> Diphosphate + Dephospho-CoA (R03035, EC 2.7.7.3). Catalysed by pantetheine-phosphate adenylyltransferase: V428_00930.
5) Dephospho-CoA => CoA. ATP + Dephospho-CoA <=> ADP + CoA (R00130, EC 2.7.1.24). Catalysed by dephospho-CoA kinase: coaE (V428_21390).

Pantothenate biosynthesis, valine/L-aspartate => pantothenate (module M00119, partly present):
1) L-Valine <=> 3-Methyl-2-oxobutanoic acid. L-Valine + 2-Oxoglutarate <=> 3-Methyl-2-oxobutanoic acid + L-Glutamate (R01214, EC 2.6.1.42). Catalysed by branched-chain amino acid aminotransferase: V428_22885.
2) 3-Methyl-2-oxobutanoic acid => 2-Dehydropantoate. 5,10-Methylenetetrahydrofolate + 3-Methyl-2-oxobutanoic acid + H2O <=> Tetrahydrofolate + 2-Dehydropantoate (R01226, EC 2.1.2.11). Catalysed by 3-methyl-2-oxobutanoate hydroxymethyltransferase: panB (V428_19470).
3) 2-Dehydropantoate <=> (R)-Pantoate. (R)-Pantoate + NADP+ <=> 2-Dehydropantoate + NADPH + H+ (R02472, EC 1.1.1.169). Catalysed by 2-dehydropantoate 2-reductase: V428_06235.
4) New starting compound: L-Aspartate => beta-Alanine. Reaction R00489. No gene is listed for this step.
5) (R)-Pantoate + beta-Alanine => Pantothenate. ATP + (R)-Pantoate + beta-Alanine <=> AMP + Diphosphate + Pantothenate (R02473, EC 6.3.2.1). Catalysed by pantoate--beta-alanine ligase: panC (V428_19475).

Further reactions:
- Pantetheine 4'-phosphate <=> Dephospho-CoA. Dephospho-CoA + H2O <=> Pantetheine 4'-phosphate + AMP (R03036, EC 3.6.1.9). Catalysed by nucleoside triphosphate diphosphatase: mazG (V428_04360).
- CoA + Apo-[acyl-carrier protein] => Acyl-carrier protein + Adenosine 3',5'-bisphosphate. CoA + Apo-[acyl-carrier protein] <=> Adenosine 3',5'-bisphosphate + Acyl-carrier protein (R01625, EC 2.7.8.7, 2.7.8.-). Catalysed by enterobactin synthetase component D / holo-[acyl-carrier protein] synthase: V428_13575; 4'-phosphopantetheinyl transferase: V428_07125.
- Acyl-carrier protein => Pantetheine 4'-phosphate + Apo-[acyl-carrier protein]. Acyl-carrier protein + H2O <=> Pantetheine 4'-phosphate + Apo-[acyl-carrier protein] (R01623, EC 3.1.4.14). Catalysed by acyl carrier protein phosphodiesterase: V428_09490.
- Pyruvate => (S)-2-Acetolactate. (S)-2-Acetolactate + CO2 <=> 2 Pyruvate (R00226, EC 2.2.1.6). Catalysed by acetolactate synthase I/II/III large subunit: V428_04715, V428_06225, V428_22895; acetolactate synthase I/III small subunit: ilvH (V428_04720); acetolactate synthase II small subunit: V428_22890.
- (S)-2-Acetolactate => (R)-2,3-Dihydroxy-3-methylbutanoate. (R)-2,3-Dihydroxy-3-methylbutanoate + NADP+ <=> (S)-2-Acetolactate + NADPH + H+ (R04439, EC 1.1.1.86). Catalysed by ketol-acid reductoisomerase: V428_00865.
- (R)-2,3-Dihydroxy-3-methylbutanoate => 3-Methyl-2-oxobutanoic acid. (R)-2,3-Dihydroxy-3-methylbutanoate <=> 3-Methyl-2-oxobutanoic acid + H2O (R04441, EC 4.2.1.9). Catalysed by dihydroxy-acid dehydratase: V428_22880.
- 5,6-Dihydrouracil => 3-Ureidopropionate. 5,6-Dihydrouracil + H2O <=> 3-Ureidopropionate (R02269, EC 3.5.2.2). Catalysed by dihydropyrimidinase: V428_12590.
- Pantetheine => Pantetheine 4'-phosphate. ATP + Pantetheine <=> ADP + Pantetheine 4'-phosphate (R02971, EC 2.7.1.33). Catalysed by type I pantothenate kinase: V428_22245.
- N-((R)-Pantothenoyl)-L-cysteine => (R)-4'-Phosphopantothenoyl-L-cysteine. ATP + N-((R)-Pantothenoyl)-L-cysteine <=> ADP + (R)-4'-Phosphopantothenoyl-L-cysteine (R04391, EC 2.7.1.33). Catalysed by type I pantothenate kinase: V428_22245.

Other genes on the map:
- /: holo-[acyl-carrier protein] synthase [EC:6.3.2.14 2.7.8.7]

Modules complete in this genome:
- Valine/isoleucine biosynthesis, pyruvate => valine / 2-oxobutanoate => isoleucine (M00019)
- Coenzyme A biosynthesis, pantothenate => CoA (M00120)
